Porphyrin and chlorophyll metabolism in Clostridium acetobutylicum EA 2018
Subsystem of Clostridium_acetobutylicum_EA_2018_SEED_model (marcelo-nd/bacarena_DF), a genome-scale metabolic model of Clostridium acetobutylicum EA 2018. It holds 26 reactions and 18 genes.
The model file names no subsystems; reactions are grouped by the subsystem or pathway that their identifiers have in BiGG, VMH, KEGG or MetaCyc, so a group may be only a fragment of its pathway.

1. pheophorbide-a hydrolase (decarboxylating), EC 3.1.1.82
   H2O + Pheophorbide a <=> CO2 + Methanol + Pyropheophorbide a  (cytosol_0)
   Genes: fig|863638.3.peg.3407

2. 5 aminolevulinate hydro lyase adding 5 aminolevulinate and cyclizing porphobilinogen forming, EC 4.2.1.24
   2 5-Aminolevulinate => 2 H2O + H+ + Porphobilinogen  (cytosol_0)
   Genes: fig|863638.3.peg.105

3. porphobilinogen 4 2 carboxyethyl 3 carboxymethylpyrrol 2 ylmethyltransferase hydrolysing, EC 2.5.1.61, 4.3.1.8
   H2O + 4 Porphobilinogen => 4 NH3 + Hydroxymethylbilane  (cytosol_0)
   Genes: fig|863638.3.peg.102

4. Hydroxymethylbilane hydro-lyase(cyclizing), EC 4.2.1.75
   Hydroxymethylbilane <=> H2O + UroporphyrinogenIII  (cytosol_0)
   Genes: fig|863638.3.peg.103

5. L-threonine-O-3-phosphate carboxy-lyase, EC 4.1.1.81
   H+ + L-Threonine phosphate => CO2 + (R)-1-Aminopropan-2-yl phosphate  (cytosol_0)
   Genes: fig|863638.3.peg.1410

6. adenosylcobyric acid:(R)-1-aminopropan-2-yl phosphate ligase, EC 6.3.1.10
   ATP + (R)-1-Aminopropan-2-yl phosphate + Adenosylcobyric acid <=> ADP + Phosphate + H+ + Adenosyl cobinamide phosphate  (cytosol_0)
   Genes: fig|863638.3.peg.610

7. Adenosyl cobinamide kinase, EC 2.7.1.156
   ATP + Adenosyl cobinamide <=> ADP + H+ + Adenosyl cobinamide phosphate  (cytosol_0)
   Genes: fig|863638.3.peg.1424 or fig|863638.3.peg.1385

8. Adenosyl cobinamide phosphate guanyltransferase, EC 2.7.7.62
   GTP + Adenosyl cobinamide phosphate <=> PPi + H+ + Adenosylcobinamide-GDP  (cytosol_0)
   Genes: fig|863638.3.peg.1424

9. Adenosylcobalamin 5'-phosphate synthase, EC 2.7.8.26
   alpha-Ribazole + Adenosylcobinamide-GDP <=> H+ + GMP + Calomide  (cytosol_0)
   Genes: fig|863638.3.peg.1425

10. rxn04413, EC 2.7.1.156
   GTP + Adenosyl cobinamide <=> GDP + H+ + Adenosyl cobinamide phosphate  (cytosol_0)
   Genes: fig|863638.3.peg.1424 or fig|863638.3.peg.1385

11. adenosylcobyric acid synthase (glutamine-hydrolysing), EC 6.3.5.10
   4 H2O + 4 ATP + 4 L-Glutamine + Adenosyl cobyrinate diamide <=> 4 ADP + 4 Phosphate + 4 L-Glutamate + 4 H+ + Adenosylcobyric acid  (cytosol_0)
   Genes: fig|863638.3.peg.1415

12. L-Glutamate:tRNA(Glu) ligase (AMP-forming), EC 6.1.1.17, 6.1.1.24
   ATP + L-Glutamate + tRNA-Glu => PPi + AMP + H+ + L-Glutamyl-tRNA-Glu  (cytosol_0)
   Genes: fig|863638.3.peg.1024

13. L glutamate semialdehyde NADP oxidoreductaseL glutamyl tRNAGlu forming, EC 1.2.1.70
   NADPH + H+ + L-Glutamyl-tRNA-Glu <=> NADP + L-Glutamate1-semialdehyde + tRNA-Glu  (cytosol_0)
   Genes: fig|863638.3.peg.100

14. adenosylcobyric acid:(R)-1-aminopropan-2-ol ligase (ADP-forming), EC 6.3.1.10
   ATP + 1-Aminopropan-2-ol + Adenosylcobyric acid <=> ADP + Phosphate + H+ + Adenosyl cobinamide  (cytosol_0)
   Genes: fig|863638.3.peg.610

15. precorrin-8X methylmutase, EC 5.4.1.2, 5.4.99.60
   2 H+ + Cobalt-precorrin 8 <=> Cobyrinate  (cytosol_0)
   Genes: fig|863638.3.peg.2377

16. Coproporphyrinogen:oxygen oxidoreductase(decarboxylating), EC 1.3.3.3
   O2 + 2 H+ + CoproporphyrinogenIII <=> 2 H2O + 2 CO2 + ProtoporphyrinogenIX  (cytosol_0)
   Genes: fig|863638.3.peg.1315

17. Nicotinate nucleotide dimethylbenzimidazole phospho D ribosyltransferase, EC 2.4.2.21
   Nicotinate ribonucleotide + Dimethylbenzimidazole <=> H+ + Niacin + alpha-Ribazole 5'-phosphate  (cytosol_0)
   Genes: fig|863638.3.peg.1413

18. alpha-ribazole 5-phosphate phosphatase, EC 3.1.3.73
   H2O + alpha-Ribazole 5'-phosphate => Phosphate + alpha-Ribazole  (cytosol_0)
   Genes: fig|863638.3.peg.1426

19. Precorrin 8X 11,12-methylmutase, EC 5.4.1.2, 5.4.99.61
   3 H+ + Precorrin 8 <=> Hydrogenobyrinate  (cytosol_0)
   Genes: fig|863638.3.peg.2377

20. protoheme ferro lyase protoporphyrin forming, EC 4.99.1.1
   Heme + 2 H+ => Protoporphyrin + Fe2+  (cytosol_0)
   Genes: unknown gene

21. Protoporphyrinogen-IX:oxygen oxidoreductase, EC 1.3.3.4
   6 H2O + 2 Protoporphyrin => 2 ProtoporphyrinogenIX + 3 O2  (cytosol_0)
   Genes: unknown gene

22. S-Adenosyl-L-methionine:uroporphyrin-III C-methyltransferase, EC 4.99.1.4
   Fe2+ + Sirohydrochlorin => 2 H+ + Siroheme  (cytosol_0)
   Genes: unknown gene

23. ATP:cobinamide Cobeta-adenosyltransferase, EC 2.5.1.17
   Cobinamide + H+ + ATP => Triphosphate + Adenosyl cobinamide  (cytosol_0)
   Genes: unknown gene

24. S-Adenosyl-L-methionine:uroporphyrin-III C-methyltransferase, EC 1.3.1.76
   NAD + Precorrin 2 => Sirohydrochlorin + 2 H+ + NADH  (cytosol_0)
   Genes: unknown gene

25. sirohydrochlorin cobalt-lyase, EC 4.99.1.3
   Co2+ + Sirohydrochlorin <=> 2 H+ + Cobalt-precorrin 2  (cytosol_0)
   Genes: fig|863638.3.peg.611 or fig|863638.3.peg.1414

26. Uroporphyrinogen-III carboxy-lyase, EC 4.1.1.37
   CoproporphyrinogenIII + 4 CO2 => 4 H+ + UroporphyrinogenIII  (cytosol_0)
   Genes: unknown gene